AGORA2 Streptococcus agalactiae MRI Z1 212: Pyrimidine synthesis
Organism: Streptococcus agalactiae MRI Z1 212
22 reactions and 20 genes.

1. Carbamoyl-Phosphate Synthase (Glutamine-Hydrolysing) (CBPS), EC 6.3.5.5
   2 ATP + L-glutamine + H2O + Bicarbonate -> 2 ADP + Carbamoyl phosphate + L-glutamate + 2 H+ + phosphate  (cytosol)
   Genes: 1154875.3.1040_1.peg or 1154875.3.1041_4.peg or 1154875.3.1399_1.peg or 1154875.3.1400_4.peg

2. aspartate carbamoyltransferase (ASPCT), EC 2.1.3.2
   L-aspartate + Carbamoyl phosphate -> N-Carbamoyl-L-aspartate + H+ + phosphate  (cytosol)
   Genes: 1154875.3.1042_5.peg

3. Dihydroorotase (DHORTS), EC 3.5.2.3
   (S)-dihydroorotate + H2O <-> N-Carbamoyl-L-aspartate + H+  (cytosol)
   Genes: 1154875.3.1043_6.peg or 1154875.3.1699_6.peg

4. CTP Synthase (Glutamine) (CTPS2), EC 6.3.4.2
   ATP + L-glutamine + H2O + UTP -> ADP + CTP + L-glutamate + 2 H+ + phosphate  (cytosol)
   Genes: 1154875.3.2085_19.peg

5. Fumarate dependent DHORD (DHORDfum), EC 1.3.98.1
   (S)-dihydroorotate + Fumarate -> Orotate + Succinate  (cytosol)
   Genes: 1154875.3.1952_9.peg

6. Orotidine-5-phosphate pyrophosphate phosphoribosyltransferase (OROTPT), EC 2.4.2.10
   Orotate + 5-Phospho-alpha-D-ribose 1-diphosphate -> Orotidine 5-phosphate + Diphosphate  (cytosol)
   Genes: 1154875.3.1044_13.peg

7. Orotidine-5-Phosphate Decarboxylase (OMPDC), EC 4.1.1.23
   H+ + Orotidine 5-phosphate -> CO2 + UMP  (cytosol)
   Genes: 1154875.3.1045_14.peg

8. Uridine Kinase (ATP:Uridine) (URIK1), EC 2.7.1.213, 2.7.1.48
   ATP + Uridine -> ADP + H+ + UMP  (cytosol)
   Genes: SAG0160_RS117340 or udk [WP_001227823.1]

9. cytidine kinase (dCTP:Cytidine) (URIK10), EC 2.7.1.48
   Cytidine + dCTP -> CMP + dCDP + H+  (cytosol)
   Genes: SAG0160_RS117340

10. cytidine kinase (dUTP:Cytidine) (URIK11), EC 2.7.1.48
   Cytidine + dUTP -> CMP + dUDP + H+  (cytosol)
   Genes: SAG0160_RS117340

11. cytidine kinase (dATP:Cytidine) (URIK12), EC 2.7.1.48
   Cytidine + dATP -> CMP + dADP + H+  (cytosol)
   Genes: SAG0160_RS117340

12. cytidine kinase (dGTP:Cytidine) (URIK13), EC 2.7.1.48
   Cytidine + dGTP -> CMP + dGDP + H+  (cytosol)
   Genes: SAG0160_RS117340

13. cytidine kinase (dTTP:Cytidine) (URIK14), EC 2.7.1.48
   Cytidine + dTTP -> CMP + dTDP + H+  (cytosol)
   Genes: SAG0160_RS117340

14. uridine kinase (GTP:Uridine) (URIK2), EC 2.7.1.48
   GTP + Uridine -> GDP + H+ + UMP  (cytosol)
   Genes: SAG0160_RS117340 or udk [WP_001227823.1]

15. uridine kinase (ITP:Uridine) (URIK3), EC 2.7.1.48
   ITP(3-) + Uridine -> H+ + IDP(3-) + UMP  (cytosol)
   Genes: SAG0160_RS117340 or udk [WP_001227823.1]

16. uridine kinase (UTP:Uridine) (URIK4), EC 2.7.1.48
   Uridine + UTP -> H+ + UDP + UMP  (cytosol)
   Genes: SAG0160_RS117340

17. uridine kinase (dCTP:Uridine) (URIK5), EC 2.7.1.48
   dCTP + Uridine -> dCDP + H+ + UMP  (cytosol)
   Genes: SAG0160_RS117340

18. uridine kinase (dUTP:Uridine) (URIK6), EC 2.7.1.48
   dUTP + Uridine -> dUDP + H+ + UMP  (cytosol)
   Genes: SAG0160_RS117340

19. uridine kinase (dATP:Uridine) (URIK7), EC 2.7.1.48
   dATP + Uridine -> dADP + H+ + UMP  (cytosol)
   Genes: SAG0160_RS117340

20. uridine kinase (dGTP:Uridine) (URIK8), EC 2.7.1.48
   dGTP + Uridine -> dGDP + H+ + UMP  (cytosol)
   Genes: SAG0160_RS117340

21. uridine kinase (dTTP:Uridine) (URIK9), EC 2.7.1.48
   dTTP + Uridine -> dTDP + H+ + UMP  (cytosol)
   Genes: SAG0160_RS117340

22. yUMP synthetase (YUMPS), EC 4.2.1.70
   alpha-D-Ribose 5-phosphate + uracil <-> H2O + Pseudouridine 5-phosphate  (cytosol)
   Genes: (SAG0160_RS111400 and SAG0160_RS116595) or (unknown gene and (SAG0160_RS114105 or SAG0160_RS117460) and (WP_001222207.1 or SAG0160_RS113620) and unknown gene and SAG0160_RS114625 and unknown gene)